Indole alkaloid biosynthesis in Streptomyces albus J1074
Subsystem of KEGG-2 (Salb-GEM), a genome-scale metabolic model of Streptomyces albus J1074. It holds 5 reactions.

- 16-Epivellosimine ⇌ Vellosimine in the system. rxn04059, no gene assigned. Included by getKEGGModelFromOrganism (using HMMs). Spontaneous reaction
- Strictosidine aglycone ⇌ Dialdehyde in the system. rxn04076, no gene assigned. Included by getKEGGModelFromOrganism (using HMMs). Spontaneous reaction
- H+ + Dialdehyde ⇌ H2O + 4,21-Dehydrocorynantheine aldehyde in the system. rxn04077, no gene assigned. Included by getKEGGModelFromOrganism (using HMMs). Spontaneous reaction
- 4,21-Dehydrocorynantheine aldehyde ⇌ 4,21-Dehydrogeissoschizine in the system. rxn04057, no gene assigned. Included by getKEGGModelFromOrganism (using HMMs). Spontaneous reaction
- 4,21-Dehydrogeissoschizine ⇌ Cathenamine in the system. rxn04078, no gene assigned. Included by getKEGGModelFromOrganism (using HMMs). Spontaneous reaction